Organism: Succinivibrio dextrinosolvens H5
Category: Metabolite Pathway / Metabolic
Propagated by homology from SMP0000905

Description
The synthesis of amino sugars and nucleotide sugars starts with the phosphorylation of N-Acetylmuramic acid (MurNac) through its transport from the periplasmic space to the cytoplasm. Once in the cytoplasm, MurNac and water undergo a reversible reaction through a N-acetylmuramic acid 6-phosphate etherase, producing a D-lactic acid and N-Acetyl-D-Glucosamine 6-phosphate. This latter compound can also be introduced into the cytoplasm through a phosphorylating PTS permase in the inner membrane that allows for the transport of N-Acetyl-D-glucosamine from the periplasmic space. N-Acetyl-D-Glucosamine 6-phosphate can also be obtained from chitin dependent reactions. Chitin is hydrated through a bifunctional chitinase to produce chitobiose. This in turn gets hydrated by a beta-hexosaminidase to produce N-acetyl-D-glucosamine. The latter undergoes an atp dependent phosphorylation leading to the production of N-Acetyl-D-Glucosamine 6-phosphate. N-Acetyl-D-Glucosamine 6-phosphate is then be deacetylated in order to produce Glucosamine 6-phosphate through a N-acetylglucosamine-6-phosphate deacetylase. This compound can either be isomerized or deaminated into Beta-D-fructofuranose 6-phosphate through a glucosamine-fructose-6-phosphate aminotransferase and a glucosamine-6-phosphate deaminase respectively. Glucosamine 6-phosphate undergoes a reversible reaction to glucosamine 1 phosphate through a phosphoglucosamine mutase. This compound is then acetylated through a bifunctional protein glmU to produce a N-Acetyl glucosamine 1-phosphate. N-Acetyl glucosamine 1-phosphate enters the nucleotide sugar synthesis by reacting with UTP and hydrogen ion through a bifunctional protein glmU releasing pyrophosphate and a Uridine diphosphate-N-acetylglucosamine.This compound can either be isomerized into a UDP-N-acetyl-D-mannosamine or undergo a reaction with phosphoenolpyruvic acid through UDP-N-acetylglucosamine 1-carboxyvinyltransferase releasing a phosphate and a UDP-N-Acetyl-alpha-D-glucosamine-enolpyruvate. UDP-N-acetyl-D-mannosamine undergoes a NAD dependent dehydrogenation through a UDP-N-acetyl-D-mannosamine dehydrogenase, releasing NADH, a hydrogen ion and a UDP-N-Acetyl-alpha-D-mannosaminuronate, This compound is then used in the production of enterobacterial common antigens. UDP-N-Acetyl-alpha-D-glucosamine-enolpyruvate is reduced through a NADPH dependent UDP-N-acetylenolpyruvoylglucosamine reductase, releasing a NADP and a UDP-N-acetyl-alpha-D-muramate. The latter is also involved in the D-glutamine and D-glutamate metabolism.

Pathway: Amino Sugar and Nucleotide Sugar Metabolism I (SMP0452244)